One subsystem of Generated from BioCyc Pathway/Genome Database (bernardnguyen/RetSynth), a genome-scale metabolic model of an organism or community that the file does not name: 7 reactions and 2 genes.

- 2-propenyl-glucosinolate + H2O → 2-propenyl-thiohydroximate-O-sulfate + alpha-D-glucopyranose in the CCO-CYTOSOL. RXN-8134-2-PROPENYL-GLUCOSINOLATE/WATER//CPD-12139/ALPHA-GLUCOSE.56. (EC 3.2.1.147), encoded by () or () or (AT5G25980) or (AT5G26000).
- 2-propenyl-glucosinolate + H2O → 2-propenyl-thiohydroximate-O-sulfate + beta-D-glucopyranose in the CCO-CYTOSOL. RXN-8134-2-PROPENYL-GLUCOSINOLATE/WATER//CPD-12139/GLC.46. (EC 3.2.1.147), encoded by () or () or (AT5G25980) or (AT5G26000).
- 3-butenylglucosinolate + H2O → 3-butenyl-thiohydroximate-O-sulfate + alpha-D-glucopyranose in the CCO-CYTOSOL. RXN-8134-CPDQT-273/WATER//CPD-12140/ALPHA-GLUCOSE.41. (EC 3.2.1.147), encoded by () or () or (AT5G25980) or (AT5G26000).
- 3-butenylglucosinolate + H2O → 3-butenyl-thiohydroximate-O-sulfate + beta-D-glucopyranose in the CCO-CYTOSOL. RXN-8134-CPDQT-273/WATER//CPD-12140/GLC.31. (EC 3.2.1.147), encoded by () or () or (AT5G25980) or (AT5G26000).
- a glucosinolate + H2O → a thiohydroximate-O-sulfate + alpha-D-glucopyranose in the CCO-CYTOSOL. RXN-8134-Glucosinolates/WATER//THIOHYDROXIMATE-O-SULFATES/ALPHA-GLUCOSE.63. (EC 3.2.1.147), encoded by () or () or (AT5G25980) or (AT5G26000).
- a glucosinolate + H2O → a thiohydroximate-O-sulfate + beta-D-glucopyranose in the CCO-CYTOSOL. RXN-8134-Glucosinolates/WATER//THIOHYDROXIMATE-O-SULFATES/GLC.53. (EC 3.2.1.147), encoded by () or () or (AT5G25980) or (AT5G26000).
- a glucosinolate + H2O → a thiohydroximate-O-sulfate + D-glucopyranose in the CCO-CYTOSOL. RXN-8134 (EC 3.2.1.147), encoded by () or () or (AT5G25980) or (AT5G26000).

Genes: AT5G25980, AT5G26000

Subsystem: glucosinolate activation